# Cardiolipin Biosynthesis CL(8:0/a-15:0/23:0/25:0) (SMP0410356)

Organism: Mus musculus
Category: Metabolite Pathway / Metabolic

## Summary
Cardiolipin (CL) is an important component of the inner mitochondrial membrane where it constitutes about 20% of the total lipid composition. It is essential for the optimal function of numerous enzymes that are involved in mitochondrial energy metabolism (Wikipedia). Cardiolipin biosynthesis occurs mainly in the mitochondria, but there also exists an alternative synthesis route for CDP-diacylglycerol that takes place in the endoplasmic reticulum. This second route may supplement this pathway. All membrane-localized enzymes are coloured dark green in the image. First, dihydroxyacetone phosphate (or glycerone phosphate) from glycolysis is used by the cytosolic enzyme glycerol-3-phosphate dehydrogenase [NAD(+)] to synthesize sn-glycerol 3-phosphate. Second, the mitochondrial outer membrane enzyme glycerol-3-phosphate acyltransferase esterifies an acyl-group to the sn-1 position of sn-glycerol 3-phosphate to form 1-acyl-sn-glycerol 3-phosphate (lysophosphatidic acid or LPA). Third, the enzyme 1-acyl-sn-glycerol-3-phosphate acyltransferase converts LPA into phosphatidic acid (PA or 1,2-diacyl-sn-glycerol 3-phosphate) by esterifying an acyl-group to the sn-2 position of the glycerol backbone. PA is then transferred to the inner mitochondrial membrane to continue cardiolipin synthesis. Fourth, magnesium-dependent phosphatidate cytidylyltransferase catalyzes the conversion of PA into CDP-diacylglycerol. Fifth, CDP-diacylglycerol--glycerol-3-phosphate 3-phosphatidyltransferase synthesizes phosphatidylglycerophosphate (PGP). Sixth, phosphatidylglycerophosphatase and protein-tyrosine phosphatase dephosphorylates PGP to form phosphatidylglycerol (PG). Last, cardiolipin synthase catalyzes the synthesis of cardiolipin by transferring a phosphatidyl group from a second CDP-diacylglycerol to PG. It requires a divalent metal cation cofactor.

## References
PMID 3027100, PMID 3755721, PMID 3015943, PMID 1721057, PMID 16682971, PMID 16141072